One subsystem of AGORA2 Roseburia nov ERR1204035, a genome-scale metabolic model of Roseburia nov ERR1204035, version 2.01: 6 reactions and 5 genes.

1. N-acetylglutamate synthase, EC 2.3.1.1
   Acetyl-CoA + L-glutamate => N-acetyl-L-glutamate(2-) + CoA + H+  (cytosol)
   Genes: ERR1204035.contigs.RAST.CDS.3721

2. N-acetyl-g-glutamyl-phosphate reductase, EC 1.2.1.38
   2-acetamido-5-oxopentanoate + NADP+ + phosphate <=> N-acetyl-L-gamma-glutamyl phosphate(3-) + H+ + NADPH  (cytosol)
   Genes: ERR1204035.contigs.RAST.CDS.3723

3. L-Glutamate 5-Semialdehyde Dehydratase (Spontaneous)
   L-Glutamate 5-semialdehyde => 1-Pyrroline-5-carboxylate + H2O + H+  (cytosol)

4. ornithine carbamoyltransferase, EC 2.1.3.3
   Carbamoyl phosphate + Ornithine <=> L-citrulline + H+ + phosphate  (cytosol)
   Genes: ERR1204035.contigs.RAST.CDS.590

5. Ornithine Decarboxylase, EC 4.1.1.17
   H+ + Ornithine => CO2 + Putrescine  (cytosol)
   Genes: ERR1204035.contigs.RAST.CDS.729

6. Spermidine Synthase, EC 2.5.1.16
   S-Adenosylmethioninamine + Putrescine => 5-Methylthioadenosine + H+ + Spermidine  (cytosol)
   Genes: ERR1204035.contigs.RAST.CDS.3692

Genes: ERR1204035.contigs.RAST.CDS.3721, ERR1204035.contigs.RAST.CDS.3723, ERR1204035.contigs.RAST.CDS.590, ERR1204035.contigs.RAST.CDS.729, ERR1204035.contigs.RAST.CDS.3692

Subsystem: Urea cycle